One subsystem of SRR9275157.asm1 (Gibbons-Lab/2021_microbiome_course_data), a genome-scale metabolic model of an organism or community that the file does not name: 7 reactions and 2 genes.
The model file names no subsystems; reactions are grouped by the subsystem or pathway that their identifiers have in BiGG, VMH, KEGG or MetaCyc, so a group may be only a fragment of its pathway.

reaction | equation | compartment | EC | gene rule | PMID
Betaine-aldehyde dehydrogenase | Betaine aldehyde + H2O + Nicotinamide adenine dinucleotide phosphate → Glycine betaine + 2 H+ + Nicotinamide adenine dinucleotide phosphate - reduced | cytosol | 1.2.1.8 | k141_110_6 | -
CHOLINE-SULFATASE-RXN | Choline sulfate + H2O → Choline + H+ + Sulfate | cytosol | 3.1.6.6 | k141_116_3 | -
Carnitine 3 dehydrogenase | L-Carnitine + Nicotinamide adenine dinucleotide → 3 dehydrocarnitine + H+ + Nicotinamide adenine dinucleotide - reduced | cytosol | - | - | -
3 oxoacid CoA transferase  Succinyl CoA dehydrocarnitine | 3 dehydrocarnitine + Succinyl-CoA → 3 dehydrocarnitine coenzyme A + Succinate | cytosol | - | - | -
Glycine betaine CoA C acetyltransferase | Coenzyme A + 3 dehydrocarnitine coenzyme A ⇌ Acetyl-CoA + Glycine betaine coenzyme A | cytosol | - | - | -
Glycine betaine CoA thioesterase | Glycine betaine coenzyme A + H2O → Coenzyme A + Glycine betaine + H+ | cytosol | - | - | -
Gamma glutamyl gamma aminobutyric acid dehydrogenase | Gamma-glutamyl-gamma-butyraldehyde + H2O + Nicotinamide adenine dinucleotide ⇌ Gamma-glutamyl-gamma aminobutyric acid + 2 H+ + Nicotinamide adenine dinucleotide - reduced | cytosol | - | - | -

Subsystem: Alternate Carbon and Nitrogen source, Amines and Polyamines Metabolism